One subsystem of 29348.0 (lanl/friendlyNets), a genome-scale metabolic model of Thomasclavelia spiroformis: 16 reactions and 17 genes.
The model file names no subsystems; reactions are grouped by the subsystem or pathway that their identifiers have in BiGG, VMH, KEGG or MetaCyc, so a group may be only a fragment of its pathway.

1. acetyl-CoA:L-serine O-acetyltransferase, EC 2.3.1.30
   Acetyl-CoA + L-Serine → CoA + O-Acetyl-L-serine  (cytosol)
   Genes: WP_039903623.1

2. O3-acetyl-L-serine:hydrogen-sulfide 2-amino-2-carboxyethyltransferase, EC 2.5.1.47, 2.5.1.65
   H2S + O-Acetyl-L-serine → Acetate + L-Cysteine  (cytosol)
   Genes: WP_004610200.1

3. L-Cysteine:2-oxoglutarate aminotransferase, EC 2.6.1.1, 2.6.1.3
   2-Oxoglutarate + L-Cysteine ⇌ Mercaptopyruvate + L-Glutamate  (cytosol)
   Genes: WP_004609901.1 or WP_117604572.1 or WP_117605337.1 or WP_117605394.1 or WP_117605432.1 or WP_004609385.1

4. O-Succinyl-L-homoserine succinate-lyase (adding cysteine), EC 2.5.1.48, 4.2.99.9
   L-Cysteine + O-Succinyl-L-homoserine ⇌ (2R)-2-azaniumyl-4-{[(2R)-2-azaniumyl-2-carboxylatoethyl]sulfanyl}butanoate + Succinate + H+  (cytosol)
   Genes: WP_004610205.1

5. S-Adenosyl-L-homocysteine homocysteinylribohydrolase, EC 3.2.2.9
   S-Adenosyl-homocysteine + H2O ⇌ Adenine + S-Ribosylhomocysteine  (cytosol)
   Genes: WP_117604653.1

6. Methylthioadenosine methylthioribohydrolase, EC 3.2.2.16, 3.2.2.9
   5-Methylthioadenosine + H2O ⇌ Adenine + 5-Methylthio-D-ribose  (cytosol)
   Genes: WP_117604653.1 and WP_117604653.1

7. O-acetyl-L-homoserine:hydrogen sulfide S-(3-amino-3-carboxypropyl)transferase, EC 2.5.1.49, 4.2.99.10
   H2S + O-Acetyl-L-homoserine → Acetate + Homocysteine  (cytosol)
   Genes: WP_004610205.1

8. 5-Methyltetrahydrofolate:L-homocysteine S-methyltransferase, EC 2.1.1.13
   Homocysteine + 5-Methyltetrahydrofolate ⇌ L-Methionine + Tetrahydrofolate  (cytosol)
   Genes: WP_004608683.1 or WP_004608682.1

9. ATP:L-methionine S-adenosyltransferase, EC 2.5.1.6
   H2O + ATP + L-Methionine → S-Adenosyl-L-methionine + Phosphate + PPi + H+  (cytosol)
   Genes: WP_039903476.1

10. S-adenosyl-L-methionine carboxy-lyase [(5-deoxy-5-adenosyl)(3-aminopropyl)methylsulfonium-forming], EC 4.1.1.50
   S-Adenosyl-L-methionine + H+ → CO2 + S-Adenosylmethioninamine  (cytosol)
   Genes: WP_117605340.1

11. S-Adenosylmethioninamine:putrescine 3-aminopropyltransferase, EC 2.5.1.16
   S-Adenosylmethioninamine + Putrescine → H+ + 5-Methylthioadenosine + Spermidine  (cytosol)
   Genes: WP_117605342.1

12. L-methionine:oxidized-thioredoxin S-oxidoreductase, EC 1.8.4.13, 1.8.4.14
   H2O + L-Methionine + trdox ⇌ L-Methionine S-oxide + trdrd  (cytosol)
   Genes: WP_117604829.1

13. O-acetyl-L-homoserine acetate-lyase (L-homocysteine forming)
   O-Acetyl-L-homoserine + H2S2O3 + trdrd → Acetate + H+ + Sulfite + Homocysteine + trdox  (cytosol)
   Genes: WP_004610205.1

14. Succinyl-CoA:L-homoserine O-succinyltransferase, EC 2.3.1.46
   Succinyl-CoA + L-Homoserine → CoA + O-Succinyl-L-homoserine  (cytosol)
   Genes: WP_039904454.1

15. O4-succinyl-L-homoserine:hydrogen sulfide S-(3-amino-3-carboxypropyl)transferase, EC 2.5.1.-, 2.5.1.48
   O-Succinyl-L-homoserine + H2S → Succinate + Homocysteine  (cytosol)
   Genes: WP_004610205.1

16. S-Adenosyl-L-homocysteine hydrolase, EC 3.3.1.1
   H2O + S-Adenosyl-homocysteine → Homocysteine + Adenosine  (cytosol)

Genes: WP_039903623.1, WP_117604653.1, WP_004610200.1, WP_004610205.1, WP_039903476.1, WP_004609901.1, WP_117604572.1, WP_117605337.1, WP_117605394.1, WP_117605432.1, WP_004609385.1, WP_117604829.1, WP_004608683.1, WP_004608682.1, WP_117605342.1, WP_039904454.1, WP_117605340.1

Subsystem: Cysteine and methionine metabolism